output_orthofinder_from_ec042 (PaulineGHG/aucomana): superpathway of (Kdo)2-lipid A biosynthesis
Organism: an organism or community that the file does not name
4 reactions and 3 genes.

1. lipid A biosynthesis lauroyl acyltransferase
   a dodecanoyl-[acp] + α-Kdo-(2->4)-α-Kdo-(2->6)-lipid IVA (E. coli) -> α-Kdo-(2->4)-α-Kdo-(2->6)-(lauroyl)-lipid IVA (E. coli) + a soluble [acyl-carrier protein]  (cytosol)
   Genes: SF1061

2. lipid A biosynthesis (KDO)2-(lauroyl)-lipid IVA acyltransferase
   a myristoyl-[acp] + α-Kdo-(2->4)-α-Kdo-(2->6)-(lauroyl)-lipid IVA (E. coli) -> α-D-Kdo-(2→4)-α-D-Kdo-(2→6)-lipid A (E. coli) + a soluble [acyl-carrier protein]  (cytosol)
   Genes: SF1865

3. palmitoleoyl acyltransferase
   a palmitoleoyl-[acp] + α-Kdo-(2->4)-α-Kdo-(2->6)-lipid IVA (E. coli) -> Kdo2-(palmitoleoyl)-lipid IVA + a soluble [acyl-carrier protein]  (cytosol)
   Genes: SF2444

4. lipid A biosynthesis (KDO)2-(lauroyl)-lipid IVA acyltransferase
   a myristoyl-[acp] + Kdo2-(palmitoleoyl)-lipid IVA -> (Kdo)2-lipid A, cold adapted + a soluble [acyl-carrier protein]  (cytosol)
   Genes: SF1865